One subsystem of 907262.3 (emmamglass/bacterialvaginosis_interactions), a genome-scale metabolic model of Gardnerella vaginalis 41V: 12 reactions and 10 genes.
The model file names no subsystems; reactions are grouped by the subsystem or pathway that their identifiers have in BiGG, VMH, KEGG or MetaCyc, so a group may be only a fragment of its pathway.
Identifiers like frf:LO80_03075 are KEGG genes, often of other species, which seem to stand in for this genome's matching genes.

reaction | equation | compartment | EC | gene rule | PMID
Acetyl-Coa:Putrescine N-Acetyltransferase | Putrescine + Acetyl-CoA → N-Acetylputrescine + CoA + H+ | cytosol | 2.3.1.57 | frf:LO80_03075 | -
L-Ornithine Ammonia-Lyase (Cyclizing; L-Proline-Forming) | Ornithine → L-Proline + NH3 | cytosol | 4.3.1.12 | car:cauri_1343 | -
Proline Racemase | L-Proline → D-Proline | cytosol | 5.1.1.4 | hdi:HDIA_0807 | -
1-pyrroline-5-carboxylate reductase | NADP + L-Proline ⇌ 1-Pyrroline-5-carboxylate + NADPH + 2 H+ | cytosol | 1.5.1.2 | gvh:HMPREF9231_0861 | -
1-pyrroline-5-carboxylate reductase | NAD + L-Proline ⇌ NADH + 2 H+ + 1-Pyrroline-5-carboxylate | cytosol | 1.5.1.2 | gvh:HMPREF9231_0861 | -
4-Guanidinobutanamide amidohydrolase | 4-Guanidinobutanamide + H2O → 4-Guanidinobutanoate + NH3 | cytosol | 3.5.1.4 | lagg:B0E33_10030 or vei:Veis_0353 | -
rxn05124 | gamma-L-Glutamylputrescine + H2O + O2 → gamma-glutamyl-gamma-butyraldehyde + H2O2 + NH3 | cytosol | 1.4.3.-, 1.4.3.M3 | bac:BamMC406_5161 | -
HPROa | trans-4-Hydroxy-L-proline + NAD ⇌ 3-Hydroxy-L-1-pyrroline-5-carboxylate + NADH + 2 H+ | cytosol | 1.5.1.2 | gvh:HMPREF9231_0861 | -
L-hydroxyproline dehydrogenase (NADP) | NADP + trans-4-Hydroxy-L-proline ⇌ NADPH + 2 H+ + 3-Hydroxy-L-1-pyrroline-5-carboxylate | cytosol | 1.5.1.2 | gvh:HMPREF9231_0861 | -
L-erythro-4-Hydroxyglutamate:2-oxoglutarate aminotransferase | (2S,4R)-2-amino-4-hydroxypentanedioate + 2-Oxoglutarate ⇌ (2R)-2-hydroxy-4-oxopentanedioate + L-Glutamate | cytosol | 2.6.1.1, 2.6.1.23 | gvh:HMPREF9231_1230 | -
ATP-L-glutamate 5-phosphotransferase | ATP + L-Glutamate ⇌ ADP + L-Glutamyl 5-phosphate | cytosol | 2.7.2.11 | gvg:HMPREF0421_20324 | -
Glutamate-5-Semialdehyde Dehydrogenase, Glyoxysome | L-Glutamyl 5-phosphate + NADPH + H+ → L-Glutamate5-semialdehyde + NADP + Phosphate | cytosol | 1.2.1.41 | gvh:HMPREF9231_0705 | -

Genes: gvh:HMPREF9231_0705, hdi:HDIA_0807, frf:LO80_03075, gvg:HMPREF0421_20324, car:cauri_1343, lagg:B0E33_10030, vei:Veis_0353, bac:BamMC406_5161, gvh:HMPREF9231_0861, gvh:HMPREF9231_1230

Subsystem: Arginine and proline metabolism